Bile acid biosynthesis in Arabidopsis thaliana
Subsystem of Model Exported from COBRA Toolbox (LucianaMartins26/DielModels), a genome-scale metabolic model of Arabidopsis thaliana. It holds 7 reactions and 12 genes.

- 3alpha,7alpha,12alpha-Trihydroxy-5beta-24-oxocholestanoyl-CoA Day + CoA_c Day → Choloyl-CoA Day + Propanoyl-CoA Day in the unknownCompartment3 Day. acetyl-CoA C-acyltransferase, putative / 3-ketoacyl-CoA thiolase, putative (EC 2.3.1.16), encoded by PKT4 or PKT3 or KAT5.
- 3alpha,7alpha-Dihydroxy-5beta-cholestanoyl-CoA Day + CoA_c Day → Chenodeoxycholoyl-CoA Day + Propanoyl-CoA Day in the unknownCompartment3 Day. acetyl-CoA C-acyltransferase, putative / 3-ketoacyl-CoA thiolase, putative (EC 2.3.1.16), encoded by PKT4 or PKT3 or KAT5.
- 3alpha,7alpha-Dihydroxy-5beta-cholestanoyl-CoA Day + FAD Day → 3alpha,7alpha-Dihydroxy-5beta-cholest-24-enoyl-CoA Day + FADH2 Day in the unknownCompartment3 Day. 3-oxo-5-alpha-steroid 4-dehydrogenase, putative / steroid 5-alpha-reductase, putative (EC 1.3.99.-), encoded by DET2.
- 3alpha,7alpha,12alpha-Trihydroxy-5beta-cholestanoyl-CoA Day + FAD Day → 3alpha,7alpha,12alpha-Trihydroxy-5beta-cholest-24-enoyl-CoA Day + FADH2 Day in the unknownCompartment3 Day. 3-oxo-5-alpha-steroid 4-dehydrogenase, putative / steroid 5-alpha-reductase, putative (EC 1.3.99.-), encoded by DET2.
- 3alpha,7alpha,26-Trihydroxy-5beta-cholestane Day + NAD+ Day → 3alpha,7alpha-Dihydroxy-5beta-cholestan-26-al Day + NADH Day in the unknownCompartment3 Day. alcohol dehydrogenase, putative (EC 1.1.1.284), encoded by AT1G22430 or AT1G22440 or AT5G42250 or HOT5.
- 3alpha,7alpha-Dihydroxy-5beta-cholestan-26-al Day + H2O_c Day + NAD+ Day → 3alpha,7alpha-Dihydroxy-5beta-cholestanate Day + H+_c Day + NADH Day in the unknownCompartment3 Day. aldehyde dehydrogenase, mitochondrial (ALDH3) (EC 1.2.1.3), encoded by ALDH2B7 or ALDH7B4 or ALDH2B4 or ALDH3I1.
- 3alpha,7alpha-Dihydroxy-5beta-24-oxocholestanoyl-CoA Day + CoA_c Day → Chenodeoxyglycocholoyl-CoA Day + Propanoyl-CoA Day in the unknownCompartment3 Day. acetyl-CoA C-acyltransferase, putative / 3-ketoacyl-CoA thiolase, putative (EC 2.3.1.16), encoded by PKT4 or PKT3 or KAT5.

Genes: PKT4, PKT3, KAT5, ALDH2B7, ALDH7B4, ALDH2B4, ALDH3I1, DET2, AT1G22430, AT1G22440, AT5G42250, HOT5